Pathway: Biosynthesis of secondary metabolites - Porphyrobacter sp. YT40 (part 1 of 3)
KEGG pathway pot01110
Organism: Porphyrobacter sp. YT40 (Prokaryotes > Bacteria > Alphaproteobacteria > Porphyrobacter)
Projected from a reference pathway through KEGG orthologs, so not all of it need apply to this organism.
Class: Pathway map

Valine/isoleucine biosynthesis, pyruvate => valine / 2-oxobutanoate => isoleucine (module M00019, complete in this genome)
1) Pyruvate <=> (S)-2-Acetolactate. (S)-2-Acetolactate + CO2 <=> 2 Pyruvate (R00226, EC 2.2.1.6). Catalysed by acetolactate synthase I/II/III large subunit: E2E27_08925, ilvB (E2E27_12490), E2E27_13610; acetolactate synthase I/III small subunit: ilvN (E2E27_12495).
2) (S)-2-Acetolactate <=> 3-Hydroxy-3-methyl-2-oxobutanoic acid (R05071, EC 1.1.1.86). Catalysed by ketol-acid reductoisomerase: ilvC (E2E27_12500).
3) 3-Hydroxy-3-methyl-2-oxobutanoic acid <=> (R)-2,3-Dihydroxy-3-methylbutanoate. (R)-2,3-Dihydroxy-3-methylbutanoate + NADP+ <=> 3-Hydroxy-3-methyl-2-oxobutanoic acid + NADPH + H+ (R04440, EC 1.1.1.86). Catalysed by ketol-acid reductoisomerase: ilvC.
- Alternative to steps 2-3: (S)-2-Acetolactate => (R)-2,3-Dihydroxy-3-methylbutanoate. (R)-2,3-Dihydroxy-3-methylbutanoate + NADP+ <=> (S)-2-Acetolactate + NADPH + H+ (R04439, EC 1.1.1.86). Catalysed by ketol-acid reductoisomerase: ilvC.
4) (R)-2,3-Dihydroxy-3-methylbutanoate <=> 3-Methyl-2-oxobutanoic acid. (R)-2,3-Dihydroxy-3-methylbutanoate <=> 3-Methyl-2-oxobutanoic acid + H2O (R04441, EC 4.2.1.9). Catalysed by dihydroxy-acid dehydratase: ilvD (E2E27_10680).
5) 3-Methyl-2-oxobutanoic acid <=> L-Valine. L-Valine + 2-Oxoglutarate <=> 3-Methyl-2-oxobutanoic acid + L-Glutamate (R01214, EC 2.6.1.42). Catalysed by branched-chain amino acid aminotransferase: E2E27_09335.
6) New starting compound: 2-Oxobutanoate <=> (S)-2-Aceto-2-hydroxybutanoate. Pyruvate + 2-Oxobutanoate <=> (S)-2-Aceto-2-hydroxybutanoate + CO2 (R08648, EC 2.2.1.6). Catalysed by acetolactate synthase I/II/III large subunit: E2E27_08925, ilvB, E2E27_13610; acetolactate synthase I/III small subunit: ilvN.
7) (S)-2-Aceto-2-hydroxybutanoate <=> (R)-3-Hydroxy-3-methyl-2-oxopentanoate (R05069, EC 1.1.1.86). Catalysed by ketol-acid reductoisomerase: ilvC.
8) (R)-3-Hydroxy-3-methyl-2-oxopentanoate <=> (R)-2,3-Dihydroxy-3-methylpentanoate. (R)-2,3-Dihydroxy-3-methylpentanoate + NADP+ <=> (R)-3-Hydroxy-3-methyl-2-oxopentanoate + NADPH + H+ (R05068, EC 1.1.1.86). Catalysed by ketol-acid reductoisomerase: ilvC.
9) (R)-2,3-Dihydroxy-3-methylpentanoate <=> (S)-3-Methyl-2-oxopentanoic acid. (R)-2,3-Dihydroxy-3-methylpentanoate <=> (S)-3-Methyl-2-oxopentanoic acid + H2O (R05070, EC 4.2.1.9). Catalysed by dihydroxy-acid dehydratase: ilvD.
10) (S)-3-Methyl-2-oxopentanoic acid <=> L-Isoleucine. L-Isoleucine + 2-Oxoglutarate <=> (S)-3-Methyl-2-oxopentanoic acid + L-Glutamate (R02199, EC 2.6.1.42). Catalysed by branched-chain amino acid aminotransferase: E2E27_09335.

Histidine biosynthesis, PRPP => histidine (module M00026, complete in this genome)
1) 5-Phospho-alpha-D-ribose 1-diphosphate <=> 1-(5-Phospho-D-ribosyl)-ATP. 1-(5-Phospho-D-ribosyl)-ATP + Diphosphate <=> ATP + 5-Phospho-alpha-D-ribose 1-diphosphate (R01071, EC 2.4.2.17). Catalysed by ATP phosphoribosyltransferase: E2E27_14645; ATP phosphoribosyltransferase regulatory subunit: E2E27_15190.
2) 1-(5-Phospho-D-ribosyl)-ATP <=> Phosphoribosyl-AMP. 1-(5-Phospho-D-ribosyl)-ATP + H2O <=> Phosphoribosyl-AMP + Diphosphate (R04035, EC 3.6.1.31). Catalysed by phosphoribosyl-ATP pyrophosphohydrolase: E2E27_16565.
3) Phosphoribosyl-AMP <=> 5-(5-Phospho-D-ribosylaminoformimino)-1-(5-phosphoribosyl)-imidazole-4-carboxamide. Phosphoribosyl-AMP + H2O <=> 5-(5-Phospho-D-ribosylaminoformimino)-1-(5-phosphoribosyl)-imidazole-4-carboxamide (R04037, EC 3.5.4.19). Catalysed by phosphoribosyl-AMP cyclohydrolase: hisI (E2E27_11605).
4) 5-(5-Phospho-D-ribosylaminoformimino)-1-(5-phosphoribosyl)-imidazole-4-carboxamide <=> N-(5'-Phospho-D-1'-ribulosylformimino)-5-amino-1-(5''-phospho-D-ribosyl)-4-imidazolecarboxamide (R04640, EC 5.3.1.16). Catalysed by phosphoribosylformimino-5-aminoimidazole carboxamide ribotide isomerase: hisA (E2E27_16580).
5) N-(5'-Phospho-D-1'-ribulosylformimino)-5-amino-1-(5''-phospho-D-ribosyl)-4-imidazolecarboxamide <=> D-erythro-1-(Imidazol-4-yl)glycerol 3-phosphate. N-(5'-Phospho-D-1'-ribulosylformimino)-5-amino-1-(5''-phospho-D-ribosyl)-4-imidazolecarboxamide + L-Glutamine <=> D-erythro-1-(Imidazol-4-yl)glycerol 3-phosphate + 1-(5'-Phosphoribosyl)-5-amino-4-imidazolecarboxamide + L-Glutamate (R04558, EC 4.3.2.10). Catalysed by imidazole glycerol-phosphate synthase subunit HisF: hisF (E2E27_16570); imidazole glycerol-phosphate synthase subunit HisH: hisH (E2E27_16585).
6) D-erythro-1-(Imidazol-4-yl)glycerol 3-phosphate <=> 3-(Imidazol-4-yl)-2-oxopropyl phosphate. D-erythro-1-(Imidazol-4-yl)glycerol 3-phosphate <=> 3-(Imidazol-4-yl)-2-oxopropyl phosphate + H2O (R03457, EC 4.2.1.19). Catalysed by imidazoleglycerol-phosphate dehydratase: hisB (E2E27_16595).
7) 3-(Imidazol-4-yl)-2-oxopropyl phosphate <=> L-Histidinol phosphate. L-Histidinol phosphate + 2-Oxoglutarate <=> 3-(Imidazol-4-yl)-2-oxopropyl phosphate + L-Glutamate (R03243, EC 2.6.1.9). Catalysed by histidinol-phosphate aminotransferase: E2E27_00320, E2E27_00515.
8) L-Histidinol phosphate <=> L-Histidinol. L-Histidinol phosphate + H2O <=> L-Histidinol + Orthophosphate (R03013, EC 3.1.3.15). Catalysed by histidinol-phosphatase: hisN (E2E27_04485).
9) L-Histidinol <=> L-Histidinal. L-Histidinol + NAD+ <=> L-Histidinal + NADH + H+ (R03012, EC 1.1.1.23). Catalysed by histidinol dehydrogenase: hisD (E2E27_14650).
10) L-Histidinal <=> L-Histidine. L-Histidinal + H2O + NAD+ <=> L-Histidine + NADH + H+ (R01163, EC 1.1.1.23). Catalysed by histidinol dehydrogenase: hisD.

Shikimate pathway, phosphoenolpyruvate + erythrose-4P => chorismate (module M00022, complete in this genome)
1) Phosphoenolpyruvate + D-Erythrose 4-phosphate <=> 2-Dehydro-3-deoxy-D-arabino-heptonate 7-phosphate. Phosphoenolpyruvate + D-Erythrose 4-phosphate + H2O <=> 2-Dehydro-3-deoxy-D-arabino-heptonate 7-phosphate + Orthophosphate (R01826, EC 2.5.1.54). Catalysed by 3-deoxy-7-phosphoheptulonate synthase: E2E27_09140.
2) 2-Dehydro-3-deoxy-D-arabino-heptonate 7-phosphate <=> 3-Dehydroquinate. 2-Dehydro-3-deoxy-D-arabino-heptonate 7-phosphate <=> 3-Dehydroquinate + Orthophosphate (R03083, EC 4.2.3.4). Catalysed by 3-dehydroquinate synthase: E2E27_13140.
3) 3-Dehydroquinate <=> 3-Dehydroshikimate. 3-Dehydroquinate <=> 3-Dehydroshikimate + H2O (R03084, EC 4.2.1.10). Catalysed by 3-dehydroquinate dehydratase II: E2E27_14020.
4) 3-Dehydroshikimate <=> Shikimate. Shikimate + NADP+ <=> 3-Dehydroshikimate + NADPH + H+ (R02413, EC 1.1.1.25). Catalysed by shikimate dehydrogenase: aroE (E2E27_03175).
5) Shikimate <=> Shikimate 3-phosphate. ATP + Shikimate <=> ADP + Shikimate 3-phosphate (R02412, EC 2.7.1.71). Catalysed by shikimate kinase: E2E27_13135.
6) Shikimate 3-phosphate <=> 5-O-(1-Carboxyvinyl)-3-phosphoshikimate. Phosphoenolpyruvate + Shikimate 3-phosphate <=> Orthophosphate + 5-O-(1-Carboxyvinyl)-3-phosphoshikimate (R03460, EC 2.5.1.19). Catalysed by 3-phosphoshikimate 1-carboxyvinyltransferase: aroA (E2E27_10095).
7) 5-O-(1-Carboxyvinyl)-3-phosphoshikimate <=> Chorismate. 5-O-(1-Carboxyvinyl)-3-phosphoshikimate <=> Chorismate + Orthophosphate (R01714, EC 4.2.3.5). Catalysed by chorismate synthase: aroC (E2E27_00930).

Tryptophan biosynthesis, chorismate => tryptophan (module M00023, complete in this genome)
1) Chorismate <=> Anthranilate. Chorismate + Ammonia <=> Anthranilate + Pyruvate + H2O (R00985, EC 4.1.3.27). Catalysed by anthranilate synthase component I: trpE (E2E27_11060); anthranilate synthase component II: E2E27_11045. Alternatively: Chorismate + L-Glutamine <=> Anthranilate + Pyruvate + L-Glutamate (R00986, EC 4.1.3.27). Catalysed by anthranilate synthase component I: trpE; anthranilate synthase component II: E2E27_11045.
2) Anthranilate <=> N-(5-Phospho-D-ribosyl)anthranilate. N-(5-Phospho-D-ribosyl)anthranilate + Diphosphate <=> Anthranilate + 5-Phospho-alpha-D-ribose 1-diphosphate (R01073, EC 2.4.2.18). Catalysed by anthranilate phosphoribosyltransferase: trpD (E2E27_11040).
3) N-(5-Phospho-D-ribosyl)anthranilate <=> 1-(2-Carboxyphenylamino)-1-deoxy-D-ribulose 5-phosphate (R03509, EC 5.3.1.24). Catalysed by phosphoribosylanthranilate isomerase: E2E27_09985.
4) 1-(2-Carboxyphenylamino)-1-deoxy-D-ribulose 5-phosphate <=> Indoleglycerol phosphate. 1-(2-Carboxyphenylamino)-1-deoxy-D-ribulose 5-phosphate <=> Indoleglycerol phosphate + CO2 + H2O (R03508, EC 4.1.1.48). Catalysed by indole-3-glycerol phosphate synthase: trpC (E2E27_11035).
5) Indoleglycerol phosphate <=> L-Tryptophan. L-Serine + Indoleglycerol phosphate <=> L-Tryptophan + D-Glyceraldehyde 3-phosphate + H2O (R02722, EC 4.2.1.20). Catalysed by tryptophan synthase alpha chain: E2E27_09970; tryptophan synthase beta chain: trpB (E2E27_09980).

Glyoxylate cycle (module M00012, complete in this genome)
1) Acetyl-CoA + Oxaloacetate <=> Citrate. Citrate + CoA <=> Acetyl-CoA + H2O + Oxaloacetate (R00351, EC 2.3.3.1). Catalysed by citrate synthase: E2E27_06175, E2E27_11005.
2) Citrate <=> cis-Aconitate. Citrate <=> cis-Aconitate + H2O (R01325, EC 4.2.1.3). Catalysed by aconitate hydratase A / 2-methylisocitrate dehydratase: acnA (E2E27_00890).
3) cis-Aconitate <=> Isocitrate. Isocitrate <=> cis-Aconitate + H2O (R01900, EC 4.2.1.3). Catalysed by aconitate hydratase A / 2-methylisocitrate dehydratase: acnA.
4) Isocitrate <=> Glyoxylate. Isocitrate <=> Succinate + Glyoxylate (R00479, EC 4.1.3.1). Catalysed by isocitrate/methylisocitrate lyase: E2E27_12680.
5) Acetyl-CoA + Glyoxylate <=> (S)-Malate. (S)-Malate + CoA <=> Acetyl-CoA + H2O + Glyoxylate (R00472, EC 2.3.3.9). Catalysed by malate synthase: E2E27_08655.
6) (S)-Malate <=> Oxaloacetate. (S)-Malate + NAD+ <=> Oxaloacetate + NADH + H+ (R00342, EC 1.1.1.37). Catalysed by malate dehydrogenase: mdh (E2E27_09680).

Threonine biosynthesis, aspartate => homoserine => threonine (module M00018, complete in this genome)
1) L-Aspartate <=> 4-Phospho-L-aspartate. ATP + L-Aspartate <=> ADP + 4-Phospho-L-aspartate (R00480, EC 2.7.2.4). Catalysed by aspartate kinase: E2E27_01595.
2) 4-Phospho-L-aspartate <=> L-Aspartate 4-semialdehyde. L-Aspartate 4-semialdehyde + Orthophosphate + NADP+ <=> 4-Phospho-L-aspartate + NADPH + H+ (R02291, EC 1.2.1.11). Catalysed by aspartate-semialdehyde dehydrogenase: E2E27_10160.
3) L-Aspartate 4-semialdehyde <=> L-Homoserine. L-Homoserine + NAD+ <=> L-Aspartate 4-semialdehyde + NADH + H+ (R01773, EC 1.1.1.3). Catalysed by homoserine dehydrogenase: E2E27_04070. Alternatively: L-Homoserine + NADP+ <=> L-Aspartate 4-semialdehyde + NADPH + H+ (R01775, EC 1.1.1.3). Catalysed by homoserine dehydrogenase: E2E27_04070.
4) L-Homoserine <=> O-Phospho-L-homoserine. ATP + L-Homoserine <=> ADP + O-Phospho-L-homoserine (R01771, EC 2.7.1.39). Catalysed by homoserine kinase type II: E2E27_15800.
5) O-Phospho-L-homoserine <=> L-Threonine. O-Phospho-L-homoserine + H2O <=> L-Threonine + Orthophosphate (R01466, EC 4.2.3.1). Catalysed by threonine synthase: E2E27_14475.

Lycopene biosynthesis, geranylgeranyl-PP => lycopene (module M00097, complete in this genome)
1) Geranylgeranyl diphosphate <=> Prephytoene diphosphate. 2 Geranylgeranyl diphosphate <=> Diphosphate + Prephytoene diphosphate (R02065, EC 2.5.1.32). Catalysed by 15-cis-phytoene synthase: E2E27_17110.
2) Prephytoene diphosphate <=> 15-cis-Phytoene. Prephytoene diphosphate <=> Diphosphate + 15-cis-Phytoene (R04218, EC 2.5.1.32). Catalysed by 15-cis-phytoene synthase: E2E27_17110.
3) 15-cis-Phytoene <=> 15,9'-dicis-Phytofluene. Reaction R09653. No gene is listed for this step.
4) 15,9'-dicis-Phytofluene <=> 9,15,9'-tricis-zeta-Carotene. Reaction R09654. No gene is listed for this step.
5) 9,15,9'-tricis-zeta-Carotene <=> 9,9'-dicis-zeta-Carotene. Reaction R09655. No gene is listed for this step.
6) 9,9'-dicis-zeta-Carotene <=> 7,9,9'-tricis-Neurosporene. Reaction R09656. No gene is listed for this step.
7) 7,9,9'-tricis-Neurosporene <=> 7,9,7',9'-tetracis-Lycopene. Reaction R09658. No gene is listed for this step.
8) 7,9,7',9'-tetracis-Lycopene <=> Lycopene. Reaction R07512. No gene is listed for this step.
9) From the product of step 2: 15-cis-Phytoene <=> all-trans-Phytofluene. 15-cis-Phytoene + Acceptor <=> all-trans-Phytofluene + Reduced acceptor (R09692, EC 1.3.99.28, 1.3.99.29, 1.3.99.31). Catalysed by phytoene desaturase: E2E27_17095.
10) all-trans-Phytofluene <=> all-trans-zeta-Carotene. all-trans-Phytofluene + Acceptor <=> all-trans-zeta-Carotene + Reduced acceptor (R04787, EC 1.3.99.28, 1.3.99.29, 1.3.99.31). Catalysed by phytoene desaturase: E2E27_17095.
11) all-trans-zeta-Carotene <=> all-trans-Neurosporene. all-trans-zeta-Carotene + Reduced acceptor + Oxygen <=> all-trans-Neurosporene + 2 H2O + Acceptor (R04798, EC 1.3.99.26, 1.3.99.28, 1.3.99.31). Catalysed by phytoene desaturase: E2E27_17095.
12) all-trans-Neurosporene <=> Lycopene. all-trans-Neurosporene + Reduced acceptor + Oxygen <=> Lycopene + Acceptor + 2 H2O (R04800, EC 1.3.99.26, 1.3.99.31). Catalysed by phytoene desaturase: E2E27_17095.

Spirilloxanthin biosynthesis, bacteria, lycopene => spirilloxanthin (module M01039, complete in this genome)
1) Lycopene <=> 1-Hydroxy-1,2-dihydrolycopene. Lycopene + H2O <=> 1-Hydroxy-1,2-dihydrolycopene (R07519, EC 4.2.1.131). Catalysed by carotenoid 1,2-hydratase: E2E27_07355.
2) 1-Hydroxy-1,2-dihydrolycopene <=> 3,4-Dehydrorhodopin. 1-Hydroxy-1,2-dihydrolycopene + Acceptor <=> 3,4-Dehydrorhodopin + Reduced acceptor (R07520, EC 1.3.99.27). Catalysed by 1-hydroxycarotenoid 3,4-desaturase: crtI (E2E27_07350).
3) 3,4-Dehydrorhodopin <=> Anhydrorhodovibrin. 3,4-Dehydrorhodopin + S-Adenosyl-L-methionine <=> Anhydrorhodovibrin + S-Adenosyl-L-homocysteine (R07521, EC 2.1.1.210). Catalysed by demethylspheroidene O-methyltransferase: E2E27_07345.
4) Anhydrorhodovibrin <=> Rhodovibrin. Anhydrorhodovibrin + H2O <=> Rhodovibrin (R07522, EC 4.2.1.131). Catalysed by carotenoid 1,2-hydratase: E2E27_07355.
5) Rhodovibrin <=> Hydroxyspirilloxanthin (R07523, EC 1.3.99.27). Catalysed by 1-hydroxycarotenoid 3,4-desaturase: crtI.
6) Hydroxyspirilloxanthin <=> Spirilloxanthin. Hydroxyspirilloxanthin + S-Adenosyl-L-methionine <=> Spirilloxanthin + S-Adenosyl-L-homocysteine (R07524, EC 2.1.1.210). Catalysed by demethylspheroidene O-methyltransferase: E2E27_07345.

Leucine biosynthesis, 2-oxoisovalerate => 2-oxoisocaproate (module M00432, complete in this genome)
1) 3-Methyl-2-oxobutanoic acid + Acetyl-CoA <=> alpha-Isopropylmalate. alpha-Isopropylmalate + CoA <=> Acetyl-CoA + 3-Methyl-2-oxobutanoic acid + H2O (R01213, EC 2.3.3.13). Catalysed by 2-isopropylmalate synthase: leuA (E2E27_12525).
2) alpha-Isopropylmalate <=> (2R,3S)-3-Isopropylmalate. alpha-Isopropylmalate <=> 2-Isopropylmaleate + H2O (R03968, EC 4.2.1.33). Catalysed by 3-isopropylmalate/(R)-2-methylmalate dehydratase large subunit: leuC (E2E27_07830); 3-isopropylmalate/(R)-2-methylmalate dehydratase small subunit: leuD (E2E27_07820). Then: (2R,3S)-3-Isopropylmalate <=> 2-Isopropylmaleate + H2O (R04001, EC 4.2.1.33). Catalysed by 3-isopropylmalate/(R)-2-methylmalate dehydratase large subunit: leuC; 3-isopropylmalate/(R)-2-methylmalate dehydratase small subunit: leuD.
3) (2R,3S)-3-Isopropylmalate => 4-Methyl-2-oxopentanoate. (2R,3S)-3-Isopropylmalate + NAD+ <=> (2S)-2-Isopropyl-3-oxosuccinate + NADH + H+ (R04426, EC 1.1.1.85). Catalysed by 3-isopropylmalate dehydrogenase: leuB (E2E27_09370). Then: 4-Methyl-2-oxopentanoate + CO2 <=> (2S)-2-Isopropyl-3-oxosuccinate (R01652). Non-enzymatic.

dTDP-L-Rha biosynthesis, Glc-1P => dTDP-L-Rha (module M00793, complete in this genome)
1) D-Glucose 1-phosphate <=> dTDP-glucose. dTTP + D-Glucose 1-phosphate <=> Diphosphate + dTDP-glucose (R02328, EC 2.7.7.24). Catalysed by glucose-1-phosphate thymidylyltransferase: rfbA (E2E27_05635).
2) dTDP-glucose <=> dTDP-4-oxo-6-deoxy-D-glucose. dTDP-glucose <=> dTDP-4-oxo-6-deoxy-D-glucose + H2O (R06513, EC 4.2.1.46). Catalysed by dTDP-glucose 4,6-dehydratase: rfbB (E2E27_05655).
3) dTDP-4-oxo-6-deoxy-D-glucose <=> dTDP-4-dehydro-beta-L-rhamnose (R06514, EC 5.1.3.13). Catalysed by dTDP-4-dehydrorhamnose 3,5-epimerase: rfbC (E2E27_05640).
4) dTDP-4-dehydro-beta-L-rhamnose <=> dTDP-L-rhamnose. dTDP-L-rhamnose + NADP+ <=> dTDP-4-dehydro-beta-L-rhamnose + NADPH + H+ (R02777, EC 1.1.1.133). Catalysed by dTDP-4-dehydrorhamnose reductase: rfbD (E2E27_05650).

Astaxanthin biosynthesis, beta-carotene => astaxanthin (module M01044, complete in this genome)
1) beta-Carotene <=> Echinenone. beta-Carotene + 2 Reduced acceptor + 2 Oxygen <=> Echinenone + 2 Acceptor + 3 H2O (R05345, EC 1.14.99.63). Catalysed by beta-carotene/zeaxanthin 4-ketolase: E2E27_07845.
2) Echinenone <=> Canthaxanthin. Echinenone + 2 Reduced acceptor + 2 Oxygen <=> Canthaxanthin + 2 Acceptor + 3 H2O (R07563, EC 1.14.99.63). Catalysed by beta-carotene/zeaxanthin 4-ketolase: E2E27_07845.
3) Canthaxanthin <=> Phoenicoxanthin. Canthaxanthin + 2 Reduced ferredoxin + H+ + Oxygen <=> Phoenicoxanthin + 2 Oxidized ferredoxin + H2O (R07568, EC 1.14.15.24). Catalysed by beta-carotene 3-hydroxylase: E2E27_07850.
4) Phoenicoxanthin <=> Astaxanthin. Phoenicoxanthin + 2 Reduced ferredoxin + H+ + Oxygen <=> Astaxanthin + 2 Oxidized ferredoxin + H2O (R07572, EC 1.14.15.24). Catalysed by beta-carotene 3-hydroxylase: E2E27_07850.

Zeaxanthin biosynthesis, lycopene => beta-carotene => zeaxanthin (module M01045, complete in this genome)
1) Lycopene <=> gamma-Carotene (R05341, EC 5.5.1.19). Catalysed by lycopene beta-cyclase: crtY (E2E27_17090).
2) gamma-Carotene <=> beta-Carotene (R03824, EC 5.5.1.19). Catalysed by lycopene beta-cyclase: crtY.
3) beta-Carotene <=> beta-Cryptoxanthin. beta-Carotene + 2 Reduced ferredoxin + H+ + Oxygen <=> beta-Cryptoxanthin + 2 Oxidized ferredoxin + H2O (R07558, EC 1.14.15.24). Catalysed by beta-carotene 3-hydroxylase: E2E27_07850.
4) beta-Cryptoxanthin <=> Zeaxanthin. beta-Cryptoxanthin + 2 Reduced ferredoxin + H+ + Oxygen <=> Zeaxanthin + 2 Oxidized ferredoxin + H2O (R07559, EC 1.14.15.24). Catalysed by beta-carotene 3-hydroxylase: E2E27_07850.

Phenylalanine biosynthesis, chorismate => phenylpyruvate => phenylalanine (module M00024, complete in this genome)
1) Chorismate <=> Prephenate (R01715, EC 5.4.99.5). Catalysed by chorismate mutase: E2E27_13900.
2) Prephenate <=> Phenylpyruvate. Prephenate <=> Phenylpyruvate + H2O + CO2 (R01373, EC 4.2.1.51). Catalysed by prephenate dehydratase: E2E27_00790.
3) Phenylpyruvate <=> L-Phenylalanine. L-Phenylalanine + 2-Oxoglutarate <=> Phenylpyruvate + L-Glutamate (R00694, EC 2.6.1.57, 2.6.1.9). Catalysed by histidinol-phosphate aminotransferase: E2E27_00320, E2E27_00515; aromatic-amino-acid transaminase: E2E27_07515.

Tyrosine biosynthesis, chorismate => arogenate => tyrosine (module M00040, complete in this genome)
1) Chorismate <=> Prephenate. Reaction R01715 (E2E27_13900), as in step 1 of module M00024.
2) Prephenate <=> L-Arogenate. Oxaloacetate + L-Arogenate <=> L-Aspartate + Prephenate (R01731, EC 2.6.1.57). Catalysed by aromatic-amino-acid transaminase: E2E27_07515.
3) L-Arogenate <=> L-Tyrosine. L-Arogenate + NAD+ <=> L-Tyrosine + CO2 + NADH + H+ (R00732, EC 1.3.1.43). Catalysed by cyclohexadieny/prephenate dehydrogenase: E2E27_00325.

Cysteine biosynthesis, serine => cysteine (module M00021, complete in this genome)
1) L-Serine <=> O-Acetyl-L-serine. L-Serine + Acetyl-CoA <=> O-Acetyl-L-serine + CoA (R00586, EC 2.3.1.30). Catalysed by serine O-acetyltransferase: E2E27_08735.
2) O-Acetyl-L-serine + Hydrogen sulfide <=> L-Cysteine. O-Acetyl-L-serine + Hydrogen sulfide <=> L-Cysteine + Acetate (R00897, EC 2.5.1.47). Catalysed by cysteine synthase: cysK (E2E27_11580), E2E27_15620.

Riboflavin biosynthesis, plants and bacteria, GTP => riboflavin/FMN/FAD (module M00125, partly present)
1) GTP <=> 2,5-Diamino-6-(5-phospho-D-ribosylamino)pyrimidin-4(3H)-one. GTP + 4 H2O <=> Formate + 2,5-Diamino-6-(5-phospho-D-ribosylamino)pyrimidin-4(3H)-one + 2 Orthophosphate (R00425, EC 3.5.4.25). Catalysed by GTP cyclohydrolase II: ribA (E2E27_01855); 3,4-dihydroxy 2-butanone 4-phosphate synthase / GTP cyclohydrolase II: ribB (E2E27_12245).
2) 2,5-Diamino-6-(5-phospho-D-ribosylamino)pyrimidin-4(3H)-one <=> 5-Amino-6-(5'-phosphoribosylamino)uracil. 2,5-Diamino-6-(5-phospho-D-ribosylamino)pyrimidin-4(3H)-one + H2O <=> 5-Amino-6-(5'-phosphoribosylamino)uracil + Ammonia (R03459, EC 3.5.4.26). Catalysed by diaminohydroxyphosphoribosylaminopyrimidine deaminase / 5-amino-6-(5-phosphoribosylamino)uracil reductase: ribD (E2E27_17580).
3) 5-Amino-6-(5'-phosphoribosylamino)uracil <=> 5-Amino-6-(5'-phospho-D-ribitylamino)uracil. 5-Amino-6-(5'-phospho-D-ribitylamino)uracil + NADP+ <=> 5-Amino-6-(5'-phosphoribosylamino)uracil + NADPH + H+ (R03458, EC 1.1.1.193). Catalysed by diaminohydroxyphosphoribosylaminopyrimidine deaminase / 5-amino-6-(5-phosphoribosylamino)uracil reductase: ribD.
4) 5-Amino-6-(5'-phospho-D-ribitylamino)uracil <=> 5-Amino-6-(1-D-ribitylamino)uracil. Reaction R07280. No gene is listed for this step.
5) New starting compound: D-Ribulose 5-phosphate <=> L-3,4-Dihydroxybutan-2-one 4-phosphate. D-Ribulose 5-phosphate <=> L-3,4-Dihydroxybutan-2-one 4-phosphate + Formate (R07281, EC 4.1.99.12). Catalysed by 3,4-dihydroxy 2-butanone 4-phosphate synthase: E2E27_16275; 3,4-dihydroxy 2-butanone 4-phosphate synthase / GTP cyclohydrolase II: ribB.
6) 5-Amino-6-(1-D-ribitylamino)uracil + L-3,4-Dihydroxybutan-2-one 4-phosphate <=> 6,7-Dimethyl-8-(D-ribityl)lumazine. 5-Amino-6-(1-D-ribitylamino)uracil + L-3,4-Dihydroxybutan-2-one 4-phosphate <=> 6,7-Dimethyl-8-(D-ribityl)lumazine + 2 H2O + Orthophosphate (R04457, EC 2.5.1.78). Catalysed by 6,7-dimethyl-8-ribityllumazine synthase: E2E27_12250.
7) 6,7-Dimethyl-8-(D-ribityl)lumazine <=> Riboflavin. 2 6,7-Dimethyl-8-(D-ribityl)lumazine <=> Riboflavin + 5-Amino-6-(1-D-ribitylamino)uracil (R00066, EC 2.5.1.9). Catalysed by riboflavin synthase: E2E27_17585.
8) Riboflavin <=> FMN. ATP + Riboflavin <=> ADP + FMN (R00549, EC 2.7.1.26). Catalysed by riboflavin kinase / FMN adenylyltransferase: E2E27_03635.
9) FMN <=> FAD. ATP + FMN <=> Diphosphate + FAD (R00161, EC 2.7.7.2). Catalysed by riboflavin kinase / FMN adenylyltransferase: E2E27_03635.

Heme biosynthesis, plants and bacteria, glutamate => heme (module M00121, partly present)
1) L-Glutamate <=> L-Glutamyl-tRNA(Glu). tRNA(Glu) + L-Glutamate + ATP <=> L-Glutamyl-tRNA(Glu) + Diphosphate + AMP (R05578, EC 6.1.1.17). Catalysed by glutamyl-tRNA synthetase: E2E27_04435, E2E27_11010.
2) L-Glutamyl-tRNA(Glu) <=> (S)-4-Amino-5-oxopentanoate. Reaction R04109. No gene is listed for this step.
3) (S)-4-Amino-5-oxopentanoate <=> 5-Aminolevulinate. Reaction R02272. No gene is listed for this step.
4) 5-Aminolevulinate <=> Porphobilinogen. 2 5-Aminolevulinate <=> Porphobilinogen + 2 H2O (R00036, EC 4.2.1.24). Catalysed by porphobilinogen synthase: hemB (E2E27_03335).
5) Porphobilinogen <=> Hydroxymethylbilane. 4 Porphobilinogen + H2O <=> Hydroxymethylbilane + 4 Ammonia (R00084, EC 2.5.1.61). Catalysed by hydroxymethylbilane synthase: hemC (E2E27_08440).
6) Hydroxymethylbilane <=> Uroporphyrinogen III. Hydroxymethylbilane <=> Uroporphyrinogen III + H2O (R03165, EC 4.2.1.75). Catalysed by uroporphyrinogen-III synthase: E2E27_08445.
7) Uroporphyrinogen III <=> Coproporphyrinogen III. Uroporphyrinogen III <=> Coproporphyrinogen III + 4 CO2 (R03197, EC 4.1.1.37). Catalysed by uroporphyrinogen decarboxylase: E2E27_03190.
8) Coproporphyrinogen III <=> Protoporphyrinogen IX. Coproporphyrinogen III + Oxygen <=> Protoporphyrinogen IX + 2 CO2 + 2 H2O (R03220, EC 1.3.3.3). Catalysed by coproporphyrinogen III oxidase: hemF (E2E27_16510). Alternatively: Coproporphyrinogen III + 2 S-Adenosyl-L-methionine <=> Protoporphyrinogen IX + 2 CO2 + 2 L-Methionine + 2 5'-Deoxyadenosine (R06895, EC 1.3.98.3). Catalysed by oxygen-independent coproporphyrinogen III oxidase: hemN (E2E27_16030).
9) Protoporphyrinogen IX => Protoporphyrin. Protoporphyrinogen IX + 3 Acceptor <=> Protoporphyrin + 3 Reduced acceptor (R12605, EC 1.3.99.-). Catalysed by protoporphyrinogen IX oxidase: E2E27_03195.
10) Protoporphyrin <=> Heme. Protoporphyrin + Fe2+ <=> Heme + 2 H+ (R00310, EC 4.98.1.1). Catalysed by protoporphyrin/coproporphyrin ferrochelatase: E2E27_00255.

C5 isoprenoid biosynthesis, non-mevalonate pathway (module M00096, partly present)
1) D-Glyceraldehyde 3-phosphate + Pyruvate <=> 1-Deoxy-D-xylulose 5-phosphate. Pyruvate + D-Glyceraldehyde 3-phosphate <=> 1-Deoxy-D-xylulose 5-phosphate + CO2 (R05636, EC 2.2.1.7). Catalysed by 1-deoxy-D-xylulose-5-phosphate synthase: E2E27_02795.
2) 1-Deoxy-D-xylulose 5-phosphate <=> 2-C-Methyl-D-erythritol 4-phosphate. 2-C-Methyl-D-erythritol 4-phosphate + NADP+ <=> 1-Deoxy-D-xylulose 5-phosphate + NADPH + H+ (R05688, EC 1.1.1.267). Catalysed by 1-deoxy-D-xylulose-5-phosphate reductoisomerase: E2E27_13730.
3) 2-C-Methyl-D-erythritol 4-phosphate <=> 4-(Cytidine 5'-diphospho)-2-C-methyl-D-erythritol. 2-C-Methyl-D-erythritol 4-phosphate + CTP <=> 4-(Cytidine 5'-diphospho)-2-C-methyl-D-erythritol + Diphosphate (R05633, EC 2.7.7.60). Catalysed by 2-C-methyl-D-erythritol 4-phosphate cytidylyltransferase / 2-C-methyl-D-erythritol 2,4-cyclodiphosphate synthase: E2E27_11200.
4) 4-(Cytidine 5'-diphospho)-2-C-methyl-D-erythritol <=> 2-Phospho-4-(cytidine 5'-diphospho)-2-C-methyl-D-erythritol. 4-(Cytidine 5'-diphospho)-2-C-methyl-D-erythritol + ATP <=> 2-Phospho-4-(cytidine 5'-diphospho)-2-C-methyl-D-erythritol + ADP (R05634, EC 2.7.1.148). Catalysed by 4-diphosphocytidyl-2-C-methyl-D-erythritol kinase: E2E27_10670.
5) 2-Phospho-4-(cytidine 5'-diphospho)-2-C-methyl-D-erythritol <=> 2-C-Methyl-D-erythritol 2,4-cyclodiphosphate. 2-Phospho-4-(cytidine 5'-diphospho)-2-C-methyl-D-erythritol <=> 2-C-Methyl-D-erythritol 2,4-cyclodiphosphate + CMP (R05637, EC 4.6.1.12). Catalysed by 2-C-methyl-D-erythritol 4-phosphate cytidylyltransferase / 2-C-methyl-D-erythritol 2,4-cyclodiphosphate synthase: E2E27_11200.
6) 2-C-Methyl-D-erythritol 2,4-cyclodiphosphate <=> 1-Hydroxy-2-methyl-2-butenyl 4-diphosphate. 2-C-Methyl-D-erythritol 2,4-cyclodiphosphate + 2 Reduced ferredoxin <=> 1-Hydroxy-2-methyl-2-butenyl 4-diphosphate + H2O + 2 Oxidized ferredoxin (R08689, EC 1.17.7.1). Catalysed by (E)-4-hydroxy-3-methylbut-2-enyl-diphosphate synthase: ispG (E2E27_00850). Alternatively: 1-Hydroxy-2-methyl-2-butenyl 4-diphosphate + H2O + Oxidized flavodoxin <=> 2-C-Methyl-D-erythritol 2,4-cyclodiphosphate + Reduced flavodoxin (R10859, EC 1.17.7.3). Catalysed by (E)-4-hydroxy-3-methylbut-2-enyl-diphosphate synthase: ispG.
7) 1-Hydroxy-2-methyl-2-butenyl 4-diphosphate <=> Isopentenyl diphosphate. 1-Hydroxy-2-methyl-2-butenyl 4-diphosphate + 2 Reduced ferredoxin + 2 H+ <=> Isopentenyl diphosphate + 2 Oxidized ferredoxin + H2O (R05884, EC 1.17.7.4). Catalysed by 4-hydroxy-3-methylbut-2-en-1-yl diphosphate reductase: ispH (E2E27_15795).
8) Isopentenyl diphosphate <=> Dimethylallyl diphosphate. Reaction R01123. No gene is listed for this step.

Lysine biosynthesis, DAP aminotransferase pathway, aspartate => lysine (module M00527, partly present)
1) L-Aspartate <=> 4-Phospho-L-aspartate. Reaction R00480 (E2E27_01595), as in step 1 of module M00018.
2) 4-Phospho-L-aspartate <=> L-Aspartate 4-semialdehyde. Reaction R02291 (E2E27_10160), as in step 2 of module M00018.
3) L-Aspartate 4-semialdehyde <=> (2S,4S)-4-Hydroxy-2,3,4,5-tetrahydrodipicolinate. L-Aspartate 4-semialdehyde + Pyruvate <=> (2S,4S)-4-Hydroxy-2,3,4,5-tetrahydrodipicolinate + H2O (R10147, EC 4.3.3.7). Catalysed by 4-hydroxy-tetrahydrodipicolinate synthase: E2E27_09825.
4) (2S,4S)-4-Hydroxy-2,3,4,5-tetrahydrodipicolinate <=> 2,3,4,5-Tetrahydrodipicolinate. 2,3,4,5-Tetrahydrodipicolinate + NAD+ + H2O <=> (2S,4S)-4-Hydroxy-2,3,4,5-tetrahydrodipicolinate + NADH + H+ (R04198, EC 1.17.1.8). Catalysed by 4-hydroxy-tetrahydrodipicolinate reductase: E2E27_00025. Alternatively: 2,3,4,5-Tetrahydrodipicolinate + NADP+ + H2O <=> (2S,4S)-4-Hydroxy-2,3,4,5-tetrahydrodipicolinate + NADPH + H+ (R04199, EC 1.17.1.8). Catalysed by 4-hydroxy-tetrahydrodipicolinate reductase: E2E27_00025.
5) 2,3,4,5-Tetrahydrodipicolinate <=> LL-2,6-Diaminoheptanedioate. Reaction R07613. No gene is listed for this step.
6) LL-2,6-Diaminoheptanedioate <=> meso-2,6-Diaminoheptanedioate (R02735, EC 5.1.1.7). Catalysed by diaminopimelate epimerase: E2E27_13630.
7) meso-2,6-Diaminoheptanedioate <=> L-Lysine. meso-2,6-Diaminoheptanedioate <=> L-Lysine + CO2 (R00451, EC 4.1.1.20). Catalysed by diaminopimelate decarboxylase: E2E27_10725, lysA (E2E27_15155).

Ubiquinone biosynthesis, prokaryotes, chorismate (+ polyprenyl-PP) => ubiquinol (module M00117, partly present)
1) Chorismate <=> 4-Hydroxybenzoate. Reaction R01302. No gene is listed for this step.
2) 4-Hydroxybenzoate + all-trans-Polyprenyl diphosphate <=> 4-Hydroxy-3-polyprenylbenzoate. all-trans-Polyprenyl diphosphate + 4-Hydroxybenzoate <=> 4-Hydroxy-3-polyprenylbenzoate + Diphosphate (R05000, EC 2.5.1.39). Catalysed by 4-hydroxybenzoate polyprenyltransferase: E2E27_14335.
3) 4-Hydroxy-3-polyprenylbenzoate <=> 2-Polyprenylphenol. Reaction R04985. No gene is listed for this step.
4) 2-Polyprenylphenol <=> 2-Polyprenyl-6-hydroxyphenol. Reaction R08768. No gene is listed for this step.
5) 2-Polyprenyl-6-hydroxyphenol <=> 2-Polyprenyl-6-methoxyphenol. 2-Polyprenyl-6-hydroxyphenol + S-Adenosyl-L-methionine <=> 2-Polyprenyl-6-methoxyphenol + S-Adenosyl-L-homocysteine (R08769, EC 2.1.1.222). Catalysed by 2-polyprenyl-6-hydroxyphenyl methylase / 3-demethylubiquinone-9 3-methyltransferase: ubiG (E2E27_01590).
6) 2-Polyprenyl-6-methoxyphenol <=> 2-Methoxy-6-all-trans-polyprenyl-1,4-benzoquinol. 2-Polyprenyl-6-methoxyphenol + Oxygen <=> 2-Methoxy-6-all-trans-polyprenyl-1,4-benzoquinol + H2O (R12658, EC 1.14.13.-). Catalysed by 2-octaprenyl-6-methoxyphenol hydroxylase: E2E27_08455.
7) 2-Methoxy-6-all-trans-polyprenyl-1,4-benzoquinol <=> 5-Methoxy-2-methyl-3-(all-trans-polyprenyl)benzene-1,4-diol. S-Adenosyl-L-methionine + 2-Methoxy-6-all-trans-polyprenyl-1,4-benzoquinol <=> S-Adenosyl-L-homocysteine + 5-Methoxy-2-methyl-3-(all-trans-polyprenyl)benzene-1,4-diol (R09737, EC 2.1.1.201). Catalysed by demethylmenaquinone methyltransferase / 2-methoxy-6-polyprenyl-1,4-benzoquinol methylase: E2E27_17655.
8) 5-Methoxy-2-methyl-3-(all-trans-polyprenyl)benzene-1,4-diol <=> 3-Demethylubiquinol. 5-Methoxy-2-methyl-3-(all-trans-polyprenyl)benzene-1,4-diol + Reduced acceptor + Oxygen <=> 3-Demethylubiquinol + Acceptor + H2O (R12067, EC 1.14.99.60). Catalysed by 3-demethoxyubiquinol 3-hydroxylase: E2E27_03480.
